M_barkeri_model_iMG746_trimmed (PhysiCelldFBA/PhysiCelldFBA): Arginine and Proline Metabolism
Organism: an organism or community that the file does not name
7 reactions and 6 genes.

- Agmatine + H2O => Putrescine + Urea in the cytoplasm. agmatinase (EC 3.5.3.11), encoded by Mbar_A0694.
- L-Arginine + H2O <=> L-Citrulline + Ammonium in the cytoplasm. arginine deiminase (EC 3.5.3.6), encoded by Mbar_A1693.
- Carbamoyl-phosphate + Ornithine <=> L-Citrulline + H + Phosphate in the cytoplasm. ornithine carbamoyltransferase (EC 2.1.3.3), encoded by Mbar_A3512.
- Ornithine => Ammonium + L-Proline in the cytoplasm. ornithine cyclodeaminase (EC 4.3.1.12), encoded by Mbar_A3192.
- H + Ornithine => CO2 + Putrescine in the cytoplasm. Ornithine Decarboxylase (EC 4.1.1.17), encoded by Mbar_A2177.
- 1-Pyrroline-5-carboxylate + 2 H + Nicotinamide-adenine-dinucleotide--reduced => Nicotinamide-adenine-dinucleotide + L-Proline in the cytoplasm. pyrroline 5 carboxylate reductase (EC 1.5.1.2, 1.5.99.8), encoded by Mbar_A0480.
- 1-Pyrroline-5-carboxylate + 2 H + Nicotinamide-adenine-dinucleotide-phosphate--reduced => Nicotinamide-adenine-dinucleotide-phosphate + L-Proline in the cytoplasm. L-Proline 5 carboxylate reductase NADP, encoded by Mbar_A0480.

Genes: Mbar_A0694, Mbar_A1693, Mbar_A3512, Mbar_A3192, Mbar_A2177, Mbar_A0480